# Nitrogen cycle - Ruegeria sp. YS9
KEGG pathway ruy01310
Organism: Ruegeria sp. YS9 (Prokaryotes > Bacteria > Alphaproteobacteria > Ruegeria)
The steps and any description are KEGG's general ones. This genome's genes are matched to them by orthology.
Only part of this genome's gene assignments is listed here.
Class: Pathway map

[Denitrification, nitrate => nitrogen (module M00529, complete in this genome)]
1. Nitrate => Nitrite. Nitrite + Acceptor + H2O <=> Nitrate + Reduced acceptor (R00798, EC 1.7.99.-). Catalysed by nitrate reductase (cytochrome): napA (NOR97_17770); nitrate reductase (cytochrome), electron transfer subunit: NOR97_17755.
  Alternative to step 1: Nitrate => Nitrite. 2 Ferrocytochrome + Nitrate <=> 2 Ferricytochrome + Nitrite + H2O (R03071, EC 1.9.6.1). Catalysed by nitrate reductase (cytochrome): napA.
2. Nitrite => Nitric oxide. Nitric oxide + H2O + Ferricytochrome c <=> Nitrite + Ferrocytochrome c + H+ (R00783, EC 1.7.2.1). Catalysed by nitrite reductase (NO-forming) / hydroxylamine reductase: NOR97_17885. Alternatively: Nitric oxide + H2O + Oxidized azurin <=> Nitrite + Reduced azurin + H+ (R00785, EC 1.7.2.1). Catalysed by nitrite reductase (NO-forming) / hydroxylamine reductase: NOR97_17885.
3. Nitric oxide => Nitrous oxide. 2 Nitric oxide + 2 Ferrocytochrome c + 2 H+ <=> Nitrous oxide + 2 Ferricytochrome c + H2O (R00294, EC 1.7.2.5). Catalysed by nitric oxide reductase subunit C: NOR97_17900; nitric oxide reductase subunit B: NOR97_17905.
4. Nitrous oxide => Nitrogen. Nitrogen + 2 Ferricytochrome c + H2O <=> Nitrous oxide + 2 Ferrocytochrome c + 2 H+ (R02804, EC 1.7.2.4). Catalysed by nitrous-oxide reductase: nosZ (NOR97_17810).

[Modules complete in this genome]
  Denitrification, nitrate => nitrogen (M00529)
